2016_01_26_model (marichards/methanococcus): Coenzyme B Biosynthesis
Organism: an organism or community that the file does not name
17 reactions and 4 genes.

1. alpha-ketoglutarate:CoA ligase, EC 4.1.3.-
   Acetyl-CoA + 2-Oxoglutarate <-> H+ + CoA + trans-homoaconitate  (cytosol)
   Genes: mmp0153

2. trans-homoaconitate hydrolase
   H2O + trans-homoaconitate <-> S-homocitrate  (cytosol)

3. (S)-homocitrate dehydratase
   S-homocitrate <-> H2O + cis-Homoaconitate  (cytosol)

4. cis-homoaconitate hydrolase
   H2O + cis-Homoaconitate <-> threo-isohomocitrate  (cytosol)
   Genes: mmp1480 and mmp0381

5. threo-isohomocitrate dehydrogenase
   NAD + threo-isohomocitrate <-> CO2 + NADH + 2-oxohexanedioic acid  (cytosol)
   Genes: mmp0880

6. alpha-ketoadipate:CoA ligase
   Acetyl-CoA + H2O + 2-oxohexanedioic acid <-> H+ + CoA + (R)-(homo)2citrate  (cytosol)
   Genes: mmp0153

7. (R)-(homo)2citrate dehydratase, EC 4.2.1.114
   (R)-(homo)2citrate <-> H2O + cis-(homo)2aconitate  (cytosol)
   Genes: mmp1480 and mmp0381

8. cis-(homo)2aconitate hydrolase, EC 4.2.1.114
   H2O + cis-(homo)2aconitate <-> (-)threo-iso(homo)2citrate  (cytosol)
   Genes: mmp1480 and mmp0381

9. threo-iso(homo)2citrate dehydrogenase
   NAD + (-)threo-iso(homo)2citrate <-> CO2 + NADH + 2-oxoheptanedioic acid  (cytosol)
   Genes: mmp0880

10. alpha-ketopimelate:CoA ligase
   Acetyl-CoA + H2O + 2-oxoheptanedioic acid <-> H+ + CoA + (R)-(homo)3citrate  (cytosol)
   Genes: mmp0153

11. (R)-(homo)3citrate dehydratase, EC 4.2.1.114
   (R)-(homo)3citrate <-> H2O + cis-(homo)3aconitate  (cytosol)
   Genes: mmp1480 and mmp0381

12. cis-(homo)3aconitate hydrolase, EC 4.2.1.114
   H2O + cis-(homo)3aconitate <-> (-)threo-iso(homo)3citrate  (cytosol)
   Genes: mmp1480 and mmp0381

13. threo-iso(homo)3citrate dehydrogenase
   NAD + (-)threo-iso(homo)3citrate <-> CO2 + NADH + 2-Oxosuberate  (cytosol)
   Genes: mmp0880

14. rxn11855
   H+ + 2-Oxosuberate <-> CO2 + 7-oxoheptanoic acid  (cytosol)

15. 7-mercaptoheptanoate synthase
   H+ + NADH + L-Cysteine + 7-oxoheptanoic acid <-> NAD + L-Serine + 7-mercaptoheptanoic acid  (cytosol)

16. 7-mercaptoheptanoylthreonine synthase
   L-Threonine + ATP + 7-mercaptoheptanoic acid <-> H+ + Phosphate + ADP + 7-mercaptoheptanoylthreonine  (cytosol)

17. Coenzyme B synthase, EC 2.7.1.-
   ATP + 7-mercaptoheptanoylthreonine <-> ADP + HTP  (cytosol)